Valine, leucine, and isoleucine metabolism in an organism or community that the file does not name
Subsystem of SRR9206169.asm1 (Gibbons-Lab/2021_microbiome_course_data), a genome-scale metabolic model of an organism or community that the file does not name. It holds 20 reactions and 15 genes.
The model file names no subsystems; reactions are grouped by the subsystem or pathway that their identifiers have in BiGG, VMH, KEGG or MetaCyc, so a group may be only a fragment of its pathway.

reaction | equation | compartment | EC | gene rule | PMID
DHAD1: Dihydroxy-acid dehydratase (2,3-dihydroxy-3-methylbutanoate) | (R)-2,3-Dihydroxy-3-methylbutanoate -> 3-Methyl-2-oxobutanoate + H2O | cytosol | 4.2.1.9 | k141_72_31 | -
IPPS: 2-isopropylmalate synthase | 3-Methyl-2-oxobutanoate + Acetyl-CoA + H2O -> 3-Carboxy-3-hydroxy-4-methylpentanoate + CoA + H+ | cytosol | 2.3.3.13 | k141_72_35 or k141_72_38 | -
IPPMIb: 2-isopropylmalate hydratase | 2-Isopropylmaleate + H2O <-> 3-Carboxy-3-hydroxy-4-methylpentanoate | cytosol | 4.2.1.33 | k141_72_36 or k141_72_37 or (k141_72_36 and k141_72_37) | -
VALTA: Valine transaminase | 2-Oxoglutarate + L-Valine <-> 3-Methyl-2-oxobutanoate + L-Glutamate | cytosol | 2.6.1.42, 2.6.1.6 | k141_27_123 or k141_68_102 | -
VPAMTr: Valine-pyruvate aminotransferase | 3-Methyl-2-oxobutanoate + L-Alanine <-> Pyruvate + L-Valine | cytosol | 2.6.1.66 | k141_15_69 | -
ACHBS: 2-aceto-2-hydroxybutanoate synthase | 2-Oxobutanoate + H+ + Pyruvate -> (S)-2-Aceto-2-hydroxybutanoate + CO2 | cytosol | 2.2.1.6 | k141_72_30 | -
KARA2: Ketol-acid reductoisomerase (2-Acetolactate) | (S)-2-Aceto-2-hydroxybutanoate + H+ + NADPH <-> (R)-2,3-Dihydroxy-3-methylpentanoate + NADP+ | cytosol | 1.1.1.86 | k141_72_28 | -
DHAD2: Dihydroxy-acid dehydratase (2,3-dihydroxy-3-methylpentanoate) | (R)-2,3-Dihydroxy-3-methylpentanoate -> (S)-3-Methyl-2-oxopentanoate + H2O | cytosol | 4.2.1.9 | k141_72_31 | -
ILETA: Isoleucine transaminase | 2-Oxoglutarate + L-Isoleucine <-> (S)-3-Methyl-2-oxopentanoate + L-Glutamate | cytosol | 2.6.1.42 | k141_27_123 | -
LEUTA: Leucine transaminase | 2-Oxoglutarate + L-Leucine <-> 4-Methyl-2-oxopentanoate + L-Glutamate | cytosol | 2.6.1.42, 2.6.1.6, 2.6.1.67 | k141_27_123 | -
ACLS: Acetolactate synthase | H+ + 2 Pyruvate -> (S)-2-Acetolactate + CO2 | cytosol | 2.2.1.6 | k141_72_30 | -
KARA1: Ketol-acid reductoisomerase (2,3-dihydroxy-3-methylbutanoate) | (R)-2,3-Dihydroxy-3-methylbutanoate + NADP+ <-> (S)-2-Acetolactate + H+ + NADPH | cytosol | 1.1.1.383, 1.1.1.86 | k141_72_28 | -
IBHH | 2 methylbutyraldehyde + NADH <-> H+ + Isobutanol + NAD+ | cytosol | - | k141_15_139 or k141_31_27 | -
IPMD: 3-isopropylmalate dehydrogenase | 3-Carboxy-2-hydroxy-4-methylpentanoate + NAD+ -> 3-Carboxy-4-methyl-2-oxopentanoate + H+ + NADH | cytosol | 1.1.1.85 | k141_72_34 | -
OMCDC: 2-Oxo-4-methyl-3-carboxypentanoate decarboxylation | 3-Carboxy-4-methyl-2-oxopentanoate + H+ -> 4-Methyl-2-oxopentanoate + CO2 | cytosol | 1.1.1.85 | k141_27_123 or k141_72_34 (can also be spontaneous) | -
IPPMIa: 3-isopropylmalate dehydratase | 3-Carboxy-2-hydroxy-4-methylpentanoate <-> 2-Isopropylmaleate + H2O | cytosol | 4.2.1.33 | k141_72_36 or k141_72_37 or (k141_72_36 and k141_72_37) | -
MB2CFO | FAD + 2-methylbutanoyl-CoA -> Trans-2-Methylbut-2-enoyl-CoA + FADH2 + 4 H+ | cytosol | - | k141_68_154 | -
MMSAD1: Methylmalonate semialdehyde dehydrogenase | 2-Methyl-3-oxopropanoate + CoA + NAD+ -> CO2 + NADH + Propanoyl-CoA | cytosol | 1.2.1.27 | - | -
THRD_L: L-threonine deaminase | L-Threonine -> 2-Oxobutanoate + Ammonium | cytosol | 4.3.1.19 | k141_15_67 or k141_72_30 | -
ilvg: Isoleucine biosynthesi step i | 2-Oxobutanoate + Hydroxy ethyl Thiamin diphosphate -> (S)-2-Aceto-2-hydroxybutanoate + Thiamine diphosphate | cytosol | - | k141_72_30 | -

Genes: k141_72_30, k141_72_31, k141_15_139, k141_31_27, k141_27_123, k141_72_34, k141_72_36, k141_72_37, k141_72_35, k141_72_38, k141_72_28, k141_68_154, k141_15_67, k141_68_102, k141_15_69